One subsystem of AGORA2 Streptococcus pneumoniae ATCC 700669, a genome-scale metabolic model of Streptococcus pneumoniae ATCC 700669, version 2.01: 5 reactions and 5 genes.

reaction | equation | compartment | EC | gene rule | PMID
Hydroxymethylglutaryl CoA synthase | CoA + H+ + Hydroxymethylglutaryl-CoA ⇌ Acetoacetyl-CoA + Acetyl-CoA + H2O | cytosol | 2.3.3.10 | SPN23F_RS08720 | -
Mevalonate Kinase (ATP) Cytosol | ATP + (R)-mevalonate → (R)-5-phosphonatomevalonate(3-) + ADP + H+ | cytosol | - | SPN23F_RS01820 | -
Phosphomevalonate Kinase, Cytosol | (R)-5-phosphonatomevalonate(3-) + ATP → (R)-5-Diphosphomevalonate + ADP | cytosol | - | SPN23F_RS01830 | -
Diphosphomevalonate Decarboxylase, Cytosol | (R)-5-Diphosphomevalonate + ATP → ADP + CO2 + Isopentenyl diphosphate + phosphate | cytosol | - | SPN23F_RS01825 | -
Isopentenyl-Diphosphate D-Isomerase | Isopentenyl diphosphate ⇌ Dimethylallyl diphosphate | cytosol | 5.3.3.2 | SPN23F_RS01835 | -

Genes: SPN23F_RS01825, SPN23F_RS08720, SPN23F_RS01835, SPN23F_RS01820, SPN23F_RS01830

Subsystem: Squalene and cholesterol synthesis